Reactions with no subsystem in Butyrivibrio fibrisolvens (part 1 of 2)
Subsystem of 831.0 (lanl/friendlyNets), a genome-scale metabolic model of Butyrivibrio fibrisolvens. It holds 250 reactions and 198 genes.

1. FACOAL160(ISO), EC 6.2.1.3
   fa6 + ATP + CoA → AMP + fa6coa + PPi  (cytosol)
   Genes: WP_110072037.1 or WP_110072951.1 or WP_022755700.1 or WP_110072067.1 or WP_110073730.1

2. isohexadecanoyl-lipoteichoic acid synthesis (n=24), linked, unsubstituted, EC 2.7.8.12
   24 CDPglycerol + Diglucosyl-1,2 diisohexadecanoylglycerol ⇌ Isohexadecanoyllipoteichoic acid (n=24), linked, unsubstituted + 24 CMP + 24 H+  (cytosol)
   Genes: WP_022754327.1

3. isohexadecanoyl-lipoteichoic acid synthesis (n=24), linked, glucose substituted, EC 2.4.1.52
   24 UDP-glucose + Isohexadecanoyllipoteichoic acid (n=24), linked, unsubstituted ⇌ Isohexadecanoyllipoteichoic acid (n=24), linked, glucose substituted + 24 UDP  (cytosol)
   Genes: WP_242994532.1

4. DNA replication
   → DNA replication  (cytosol)
   Genes: WP_022753629.1 or WP_110072965.1 or (WP_110073351.1 and WP_022756915.1 and WP_022754807.1 and (WP_110072244.1 or WP_110072461.1) and (WP_002596233.1 or WP_192575627.1) and WP_022755616.1 and WP_022756913.1 and (WAA20_RS00990 [WP_022753808.1] or WP_022756083.1 or WP_022752599.1) and WP_110072055.1 and WP_192575454.1 and WP_092045772.1 and WP_242994493.1 and WP_110073212.1 and WP_022753297.1 and WP_110073662.1 and WP_092041399.1)

5. biomass
   0.00719528 Siroheme + 0.00719528 Mn2+ + 0.0251172 Phosphatidylglycerol dioctadecanoyl + 0.00719528 Heme + 0.0251172 Stearoylcardiolipin (B. subtilis) + 0.00309563 Stearoyllipoteichoic acid (n=24), linked, N-acetyl-D-glucosamine + 0.00309563 tcam + 0.00719528 Ca2+ + 0.00309563 Stearoyllipoteichoic acid (n=24), linked, D-alanine substituted + 0.00719528 Cl- + 0.00719528 2-Demethylmenaquinone 8 + 0.0116907 dGTP + 0.00719528 S-Adenosyl-L-methionine + 0.409331 Glycine + 0.176189 L-Phenylalanine + RNA transcription + Protein biosynthesis + 0.161028 L-Proline + 0.00719528 Calomide + 0.00719528 Tetrahydrofolate + 0.00719528 FAD + 0.0544956 L-Tryptophan + 0.0151845 TTP + 0.0424026 GTP + 0.00309563 glycerol teichoic acid (n=45), linked, unsubstituted + 0.11104 L-Tyrosine + 0.186842 L-Threonine + 0.00309563 Stearoyllipoteichoic acid (n=24), linked, unsubstituted + 0.267561 L-Alanine + 0.00719528 Sulfate + 0.0261242 CTP + 0.00309563 Stearoyllipoteichoic acid (n=24), linked, glucose substituted + 0.261005 L-Glutamine + 0.0251172 phosphatidylethanolamine dioctadecanoyl + 41.2914 ATP + 0.00719528 NADP + 0.056954 L-Cysteine + 0.00719528 Fe2+ + 0.00719528 BIOT + 0.193398 L-Arginine + 0.00719528 Putrescine + 0.34746 L-Leucine + 0.00719528 UDP-N-acetylglucosamine + 0.00719528 CoA + 0.00719528 ACP + 0.00719528 Spermidine + 0.148326 L-Aspartate + 0.00719528 TPP + 0.00309563 glycerol teichoic acid (n=45), linked, D-ala substituted + 0.00719528 Mg + 0.00309563 Bactoprenyl diphosphate + 0.00719528 NAD + DNA replication + 0.261005 L-Glutamate + 0.00309563 Peptidoglycan polymer (n subunits) + 0.0151845 dATP + 0.00719528 FMN + 0.00719528 K+ + 0.216753 L-Serine + 0.00719528 GSH + 0.00719528 Zn2+ + 0.00719528 Menaquinone 8 + 0.307716 L-Valine + 0.148326 L-Asparagine + 41.257 H+ + 0.0819482 L-Histidine + 0.113498 L-Methionine + 0.0116907 dCTP + 0.00719528 Riboflavin + 0.270429 L-Isoleucine + 0.0282247 UTP + 0.00719528 5-Methyltetrahydrofolate + 0.00719528 fe3 + 0.323695 L-Lysine + 0.00719528 10-Formyltetrahydrofolate + 0.00309563 glycerol teichoic acid (n=45), linked, glucose substituted + 0.00719528 Ubiquinone-8 + 0.00719528 Co2+ + 0.00719528 Cu2+ + 0.00719528 Pyridoxal phosphate → 0.00719528 Cobinamide + 0.00719528 apo-ACP + Biomass + 41.2498 Phosphate + 0.00719528 Dimethylbenzimidazole + 41.257 ADP + 0.0123825 Peptidoglycan polymer (n-1 subunits) + 45.354 H2O + 0.184897 PPi  (cytosol)

6. Teichoic acid (glucose substituted) export, EC 3.6.3.40
   Prenol-45n teichoic acid-glucose substituted + Peptidoglycan polymer (n-1 subunits) ⇌ glycerol teichoic acid (n=45), linked, glucose substituted + H+ + Undecaprenylphosphate  (cytosol)
   Genes: WP_110072697.1 and WP_242994466.1

7. Teichoic acid (unsubstituted) export, EC 3.6.3.40
   Prenol-45n teichoic acid + Peptidoglycan polymer (n-1 subunits) ⇌ glycerol teichoic acid (n=45), linked, unsubstituted + H+ + Undecaprenylphosphate  (cytosol)
   Genes: WP_110072697.1 and WP_242994466.1

8. Teichoic acid (D-alanine substituted) export, EC 3.6.3.40
   Prenol-45n teichoic acid-alanine substituted + Peptidoglycan polymer (n-1 subunits) ⇌ glycerol teichoic acid (n=45), linked, D-ala substituted + H+ + Undecaprenylphosphate  (cytosol)
   Genes: WP_110072697.1 and WP_242994466.1

9. Peptidoglycan subunit synthesis
   Undecaprenyl-diphospho-N-acetylmuramoyl--N-acetylglucosamine-L-ala-D-glu-meso-2-6-diaminopimeloyl-D-ala-D-ala + Peptidoglycan polymer (n-1 subunits) ⇌ Bactoprenyl diphosphate + Peptidoglycan polymer (n subunits)  (cytosol)
   Genes: WP_092043938.1

10. aminopeptidase, EC 3.4.13.18
   gly-asp-L + H2O ⇌ Glycine + L-Aspartate  (cytosol)
   Genes: WP_027204533.1 or WP_022753826.1

11. Gly-Phe aminopeptidase, EC 3.4.11.2
   Gly-Phe + H2O ⇌ L-Phenylalanine + Glycine  (cytosol)
   Genes: WP_027204533.1 or WP_022753826.1

12. aminopeptidase, EC 3.4.13.18
   H2O + L-alanylglycine ⇌ L-Alanine + Glycine  (cytosol)
   Genes: WP_027204533.1 or WP_022753826.1

13. Gly-Try aminopeptidase, EC 3.4.11.2
   Gly-Tyr + H2O ⇌ L-Tyrosine + Glycine  (cytosol)
   Genes: WP_027204533.1 or WP_022753826.1

14. aminopeptidase, EC 3.4.13.18
   Gly-Gln + H2O ⇌ Glycine + L-Glutamine  (cytosol)
   Genes: WP_027204533.1 or WP_022753826.1

15. Gly-Cys aminopeptidase, EC 3.4.11.2
   Gly-Cys + H2O ⇌ Glycine + L-Cysteine  (cytosol)
   Genes: WP_027204533.1 or WP_022753826.1

16. methionyl aminopeptidase
   gly-glu-L + H2O ⇌ L-Glutamate + Glycine  (cytosol)
   Genes: WP_027204533.1 or WP_022753826.1

17. 10-Formyltetrahydrofolate:L-glutamate ligase (ADP-forming), EC 6.3.2.12, 6.3.2.17
   10-Formyltetrahydrofolate + ATP + L-Glutamate → 10-Formyl-THF-L-glutamate + ADP + Phosphate + H+  (cytosol)
   Genes: (WP_192575564.1 or WP_242994426.1) and (WP_192575564.1 or WP_242994426.1)

18. methionyl aminopeptidase
   H2O + ala-L-glu-L ⇌ L-Glutamate + L-Alanine  (cytosol)
   Genes: WP_027204533.1 or WP_022753826.1

19. methionyl aminopeptidase
   H2O + ala-L-Thr-L ⇌ L-Threonine + L-Alanine  (cytosol)
   Genes: WP_027204533.1 or WP_022753826.1

20. aminopeptidase, EC 3.4.13.18
   Ala-Gln + H2O ⇌ L-Alanine + L-Glutamine  (cytosol)
   Genes: WP_027204533.1 or WP_022753826.1

21. aminopeptidase, EC 3.4.13.18
   H2O + ala-L-asp-L ⇌ L-Alanine + L-Aspartate  (cytosol)
   Genes: WP_027204533.1 or WP_022753826.1

22. aminopeptidase, EC 3.4.13.18
   Ala-His + H2O ⇌ L-Alanine + L-Histidine  (cytosol)
   Genes: WP_027204533.1 or WP_022753826.1

23. methionyl aminopeptidase
   met-L-ala-L + H2O + H+ ⇌ L-Alanine + L-Methionine  (cytosol)
   Genes: WP_027204533.1 or WP_022753826.1

24. L-methionine:thioredoxin-disulfide S-oxidoreductase [L-methionine (R)-S-oxide-forming], EC 1.8.4.14
   H2O + L-Methionine + trdox ⇌ L-Methionine (R)-S-oxide + trdrd  (cytosol)
   Genes: WP_110074041.1

25. O3-acetyl-L-serine:thiosulfate 2-amino-2-carboxyethyltransferase (reducing, L-cysteine-forming), EC 2.5.1.47, 2.5.1.49
   H2S2O3 + O-Acetyl-L-serine + trdrd → Acetate + Sulfite + H+ + L-Cysteine + trdox  (cytosol)
   Genes: WP_022753461.1

26. hydrogen peroxide reductase (thioredoxin), EC 1.11.1.-
   H2O2 + trdrd → 2 H2O + trdox  (cytosol)
   Genes: WP_110072855.1

27. aminopeptidase, EC 3.4.13.18
   H2O + Gly-Met ⇌ Glycine + L-Methionine  (cytosol)
   Genes: WP_027204533.1 or WP_022753826.1

28. Gly-Leu aminopeptidase, EC 3.4.11.2
   Gly-Leu + H2O ⇌ Glycine + L-Leucine  (cytosol)
   Genes: WP_027204533.1 or WP_022753826.1

29. methionyl aminopeptidase
   H2O + gly-asn-L ⇌ Glycine + L-Asparagine  (cytosol)
   Genes: WP_027204533.1 or WP_022753826.1

30. Lysophospholipase L1 (2-acylglycerophosphoethanolamine, n-C16:1) (periplasm), EC 3.1.1.5
   1-Acyl-sn-glycero-3-phosphoethanolamine hexadec-9-enoyl + H2O ⇌ Glycerophosphoethanolamine + hexadecenoate + H+  (cytosol)
   Genes: WP_110072478.1 or WP_110072626.1 or WP_192575393.1

31. Lysophospholipase L2 (2-acylglycerophosphoethanolamine, n-C12:0), EC 3.1.1.5
   2-Acyl-sn-glycero-3-phosphoethanolamine dodecanoyl + H2O ⇌ H+ + Glycerophosphoethanolamine + ddca  (cytosol)
   Genes: WP_110072478.1 or WP_110072626.1 or WP_192575393.1

32. Lysophospholipase L1 (2-acylglycerophosphoethanolamine, n-C18:1) (periplasm), EC 3.1.1.5
   L-2-Lysophosphatidylethanolamine + H2O ⇌ H+ + Glycerophosphoethanolamine + octadecenoate  (cytosol)
   Genes: WP_110072478.1 or WP_110072626.1 or WP_192575393.1

33. Lysophospholipase L2 (2-acylglycerophosphoethanolamine, n-C16:0), EC 3.1.1.5
   2-Acyl-sn-glycero-3-phosphoethanolamine (n-C16:0) + H2O ⇌ Palmitate + H+ + Glycerophosphoethanolamine  (cytosol)
   Genes: WP_110072478.1 or WP_110072626.1 or WP_192575393.1

34. Lysophospholipase L1 (2-acylglycerophosphotidate, n-C16:0) (periplasm), EC 3.1.1.5
   1-hexadecanoyl-sn-glycerol 3-phosphate + H2O ⇌ 2 H+ + Glycerol-3-phosphate + Palmitate  (cytosol)
   Genes: WP_110072478.1 or WP_110072626.1 or WP_192575393.1

35. isopentadecanoyl-CDPdiacylglycerol:sn-glycerol-3-phosphate 3-phosphatidyltransferase, EC 2.7.8.5
   Glycerol-3-phosphate + CDP-1,2-diisopentadecanoylglycerol ⇌ Diisopentadecanoylphosphatidylglycerophosphate + CMP  (cytosol)
   Genes: WP_022752573.1

36. Lysophospholipase L2 (2-acylglycerophosphotidate, n-C12:0), EC 3.1.1.5
   2-dodecanoyl-sn-glycerol 3-phosphate + H2O ⇌ ddca + 2 H+ + Glycerol-3-phosphate  (cytosol)
   Genes: WP_110072478.1 or WP_110072626.1 or WP_192575393.1

37. Lysophospholipase L1 (2-acylglycerophosphotidate, n-C12:0) (periplasm), EC 3.1.1.5
   1-dodecanoyl-sn-glycerol 3-phosphate + H2O ⇌ H+ + Glycerol-3-phosphate + ddca  (cytosol)
   Genes: WP_110072478.1 or WP_110072626.1 or WP_192575393.1

38. Lysophospholipase L2 (2-acylglycerophosphotidate, n-C18:1), EC 3.1.1.5
   2-octadec-11-enoyl-sn-glycerol 3-phosphate + H2O ⇌ octadecenoate + 2 H+ + Glycerol-3-phosphate  (cytosol)
   Genes: WP_110072478.1 or WP_110072626.1 or WP_192575393.1

39. Lysophospholipase L1 (2-acylglycerophosphotidate, n-C18:1) (periplasm), EC 3.1.1.5
   1-octadec-11-enoyl-sn-glycerol 3-phosphate + H2O ⇌ 2 H+ + Glycerol-3-phosphate + octadecenoate  (cytosol)
   Genes: WP_110072478.1 or WP_110072626.1 or WP_192575393.1

40. anteisopentadecanoyl-CDPdiacylglycerol:sn-glycerol-3-phosphate 3-phosphatidyltransferase, EC 2.7.8.5
   Glycerol-3-phosphate + CDP-1,2-dianteisopentadecanoylglycerol ⇌ Dianteisopentadecanoylphosphatidylglycerophosphate + CMP  (cytosol)
   Genes: WP_022752573.1

41. Phosphatidylglycerol synthase (n-C16:0), EC 2.7.8.5
   CDP-1,2-dihexadecanoylglycerol + Glycerol-3-phosphate ⇌ Phosphatidylglycerophosphate dihexadecanoyl + CMP  (cytosol)
   Genes: WP_022752573.1

42. Phosphatidylglycerol synthase (n-C18:1), EC 2.7.8.5
   CDP-1,2-dioctadec-11-enoylglycerol + Glycerol-3-phosphate ⇌ Phosphatidylglycerophosphate dioctadec-11-enoyl + CMP  (cytosol)
   Genes: WP_022752573.1

43. Lysophospholipase L2 (2-acylglycerophosphotidate, n-C18:0), EC 3.1.1.5
   2-octadecanoyl-sn-glycerol 3-phosphate + H2O ⇌ ocdca + 2 H+ + Glycerol-3-phosphate  (cytosol)
   Genes: WP_110072478.1 or WP_110072626.1 or WP_192575393.1

44. Lysophospholipase L1 (2-acylglycerophosphotidate, n-C18:0) (periplasm), EC 3.1.1.5
   1-octadecanoyl-sn-glycerol 3-phosphate + H2O ⇌ H+ + Glycerol-3-phosphate + ocdca  (cytosol)
   Genes: WP_110072478.1 or WP_110072626.1 or WP_192575393.1

45. isohexadecanoyl-CDPdiacylglycerol:sn-glycerol-3-phosphate 3-phosphatidyltransferase, EC 2.7.8.5
   Glycerol-3-phosphate + CDP-1,2-diisohexadecanoylglycerol ⇌ Diisohexadecanoylphosphatidylglycerophosphate + CMP  (cytosol)
   Genes: WP_022752573.1

46. Lysophospholipase L2 (2-acylglycerophosphotidate, n-C16:1), EC 3.1.1.5
   2-hexadec-9-enoyl-sn-glycerol 3-phosphate + H2O ⇌ 2 H+ + Glycerol-3-phosphate + hexadecenoate  (cytosol)
   Genes: WP_110072478.1 or WP_110072626.1 or WP_192575393.1

47. glycerol-3-phosphate acyltransferase (C12:0), EC 2.3.1.15
   Glycerol-3-phosphate + Dodecanoyl-ACP → ACP + 1-dodecanoyl-sn-glycerol 3-phosphate  (cytosol)
   Genes: WP_022753337.1 or WP_051199503.1 or WP_027204034.1 or WP_027203326.1

48. acyl-[acyl-carrier-protein] synthetase  (n-C16:1), EC 6.2.1.20
   ATP + ACP + hexadecenoate → Hexadecenoyl-ACP + PPi + AMP + 2 H+  (cytosol)
   Genes: WP_022753337.1 or WP_051199503.1 or WP_027204034.1 or WP_027203326.1

49. laurate-[acyl-carrier-protein] ligase, EC 6.2.1.20
   ATP + ddca + ACP → PPi + AMP + H+ + Dodecanoyl-ACP  (cytosol)
   Genes: WP_022753337.1 or WP_051199503.1 or WP_027204034.1 or WP_027203326.1

50. acyl-[acyl-carrier-protein] synthetase  (n-C14:1), EC 6.2.1.20
   ATP + ACP + tetradecenoate → PPi + AMP + 2 H+ + Tetradecenoyl-ACP  (cytosol)
   Genes: WP_022753337.1 or WP_051199503.1 or WP_027204034.1 or WP_027203326.1

51. glycerol-3-phosphate acyltransferase (C14:1), EC 2.3.1.15
   Tetradecenoyl-ACP + 2 H+ + Glycerol-3-phosphate → ACP + 1-tetradec-7-enoyl-sn-glycerol 3-phosphate  (cytosol)
   Genes: WP_022753337.1 or WP_051199503.1 or WP_027204034.1 or WP_027203326.1

52. Lysophospholipase L1 (2-acylglycerophosphotidate, n-C14:1) (periplasm), EC 3.1.1.5
   1-tetradec-7-enoyl-sn-glycerol 3-phosphate + H2O → tetradecenoate + 2 H+ + Glycerol-3-phosphate  (cytosol)
   Genes: WP_110072478.1 or WP_110072626.1 or WP_192575393.1

53. Phosphatidylglycerol synthase (n-C18:0), EC 2.7.8.5
   Glycerol-3-phosphate + CDP-1,2-dioctadecanoylglycerol ⇌ Phosphatidylglycerophosphate dioctadecanoyl + CMP  (cytosol)
   Genes: WP_022752573.1

54. phosphatidylglycerol phosphate phosphatase (n-C18:0), EC 3.1.3.27
   H2O + Phosphatidylglycerophosphate dioctadecanoyl → Phosphate + H+ + Phosphatidylglycerol dioctadecanoyl  (cytosol)

55. stearoyl-cardiolipin synthase
   2 Phosphatidylglycerol dioctadecanoyl → Glycerol + Stearoylcardiolipin (B. subtilis)  (cytosol)

56. Lysophospholipase L2 (2-acylglycerophosphotidate, n-C16:0), EC 3.1.1.5
   2-hexadecanoyl-sn-glycerol 3-phosphate + H2O ⇌ 2 H+ + Glycerol-3-phosphate + Palmitate  (cytosol)
   Genes: WP_110072478.1 or WP_110072626.1 or WP_192575393.1

57. Phosphatidylglycerol synthase (n-C14:1), EC 2.7.8.5
   Glycerol-3-phosphate + CDP-1,2-ditetradec-7-enoylglycerol ⇌ Phosphatidylglycerophosphate ditetradec-7-enoyl + CMP  (cytosol)
   Genes: WP_022752573.1

58. Lysophospholipase L2 (2-acylglycerophosphotidate, n-C14:0), EC 3.1.1.5
   2-tetradecanoyl-sn-glycerol 3-phosphate + H2O ⇌ 2 H+ + Glycerol-3-phosphate + Myristic acid  (cytosol)
   Genes: WP_110072478.1 or WP_110072626.1 or WP_192575393.1

59. Glycerophosphodiester phosphodiesterase (Glycerophosphoserine), EC 3.1.4.46
   Glycerophosphoserine + H2O ⇌ L-Serine + H+ + Glycerol-3-phosphate  (cytosol)
   Genes: WP_110073246.1 or WP_110072684.1

60. isohexadecanoyl-CDPdiacylglycerol-serine O-phosphatidyltransferase, EC 2.7.8.8
   CDP-1,2-diisohexadecanoylglycerol + L-Serine → Diisohexadecanoylphosphatidylserine + CMP + 2 H+  (cytosol)
   Genes: WP_022755008.1

61. isohexadecanoyl-phosphatidylserine decarboxylase, EC 4.1.1.65
   2 H+ + Diisohexadecanoylphosphatidylserine → Diisohexadecanoylphosphatidylethanolamine + CO2  (cytosol)
   Genes: WP_110072815.1

62. isotetradecanoyl-CDPdiacylglycerol-serine O-phosphatidyltransferase, EC 2.7.8.8
   CDP-1,2-diisotetradecanoylglycerol + L-Serine → Diisotetradecanoylphosphatidylserine + CMP + 2 H+  (cytosol)
   Genes: WP_022755008.1

63. isotetradecanoyl-phosphatidylserine decarboxylase, EC 4.1.1.65
   2 H+ + Diisotetradecanoylphosphatidylserine → Diisotetradecanoylphosphatidylethanolamine + CO2  (cytosol)
   Genes: WP_110072815.1

64. L-Serine hydro-lyase (adding homocysteine), EC 4.2.1.22
   L-Serine + Homocysteine ⇌ Cystathionine + H2O  (cytosol)
   Genes: WP_027208039.1

65. Cystathionine L-homocysteine-lyase (deaminating), EC 4.4.1.8
   H2O + Cystathionine → NH3 + Pyruvate + Homocysteine  (cytosol)
   Genes: WP_110073940.1

66. UTP:pyruvate 2-O-phosphotransferase, EC 2.7.1.40
   UTP + Pyruvate → UDP + Phosphoenolpyruvate + H+  (cytosol)
   Genes: WP_110074543.1

67. pyruvate ferredoxin oxidoreductase, EC 1.2.7.1
   Reducedferredoxin + CO2 + Acetyl-CoA + H+ ⇌ Oxidizedferredoxin + CoA + Pyruvate  (cytosol)
   Genes: WP_022754813.1

68. CTP:pyruvate 2-O-phosphotransferase, EC 2.7.1.40
   Pyruvate + CTP → Phosphoenolpyruvate + H+ + CDP  (cytosol)
   Genes: WP_110074543.1

69. pyruvate carboxylase
   H2O + ATP + CO2 + Pyruvate → ADP + Phosphate + Oxaloacetate + 2 H+  (cytosol)

70. 3-(indol-3-yl)pyruvate:ferredoxin oxidoreductase (decarboxylating,CoA-indole-acetylating), EC 1.2.7.8
   Indolepyruvate + CoA + Oxidizedferredoxin ⇌ S-2-(Indol-3-yl)acetyl-CoA + CO2 + Reducedferredoxin  (cytosol)
   Genes: WP_110073174.1 or WP_110073175.1

71. Phosphatidylserine syntase (n-C14:0), EC 2.7.8.8
   CDP-1,2-ditetradecanoylglycerol + L-Serine → phosphatidylserine ditetradecanoyl + CMP + 2 H+  (cytosol)
   Genes: WP_022755008.1

72. Phosphatidylserine decarboxylase (n-C14:0), EC 4.1.1.65
   2 H+ + phosphatidylserine ditetradecanoyl → phosphatidylethanolamine ditetradecanoyl + CO2  (cytosol)
   Genes: WP_110072815.1

73. Phosphatidylserine syntase (n-C16:1), EC 2.7.8.8
   CDP-1,2-dihexadec-9-enoylglycerol + L-Serine → phosphatidylserine dihexadec-9-enoyl + CMP + 2 H+  (cytosol)
   Genes: WP_022755008.1

74. Phosphatidylserine decarboxylase (n-C16:1), EC 4.1.1.65
   2 H+ + phosphatidylserine dihexadec-9-enoyl → phosphatidylethanolamine dihexadec-9enoyl + CO2  (cytosol)
   Genes: WP_110072815.1

75. anteisopentadecanoyl-CDPdiacylglycerol-serine O-phosphatidyltransferase, EC 2.7.8.8
   CDP-1,2-dianteisopentadecanoylglycerol + L-Serine → Dianteisopentadecanoylphosphatidylserine + CMP + 2 H+  (cytosol)
   Genes: WP_022755008.1

76. anteisopentadecanoyl-phosphatidylserine decarboxylase, EC 4.1.1.65
   2 H+ + Dianteisopentadecanoylphosphatidylserine → Dianteisopentadecanoylphosphatidylethanolamine + CO2  (cytosol)
   Genes: WP_110072815.1

77. anteisoheptadecanoyl-CDPdiacylglycerol-serine O-phosphatidyltransferase, EC 2.7.8.8
   CDP-1,2-dianteisoheptadecanoylglycerol + L-Serine → Dianteisoheptadecanoylphosphatidylserine + CMP + 2 H+  (cytosol)
   Genes: WP_022755008.1

78. anteisoheptadecanoyl-phosphatidylserine decarboxylase, EC 4.1.1.65
   2 H+ + Dianteisoheptadecanoylphosphatidylserine → Dianteisoheptadecanoylphosphatidylethanolamine + CO2  (cytosol)
   Genes: WP_110072815.1

79. Phosphatidylserine syntase (n-C18:0), EC 2.7.8.8
   L-Serine + CDP-1,2-dioctadecanoylglycerol → CMP + 2 H+ + phosphatidylserine dioctadecanoyl  (cytosol)
   Genes: WP_022755008.1

80. Phosphatidylserine decarboxylase (n-C18:0), EC 4.1.1.65
   phosphatidylserine dioctadecanoyl + 2 H+ → phosphatidylethanolamine dioctadecanoyl + CO2  (cytosol)
   Genes: WP_110072815.1

81. Phosphatidylserine syntase (n-C12:0), EC 2.7.8.8
   L-Serine + CDP-1,2-didodecanoylglycerol → CMP + 2 H+ + phosphatidylserine didodecanoyl  (cytosol)
   Genes: WP_022755008.1

82. Phosphatidylserine decarboxylase (n-C12:0), EC 4.1.1.65
   phosphatidylserine didodecanoyl + 2 H+ → phosphatidylethanolamine didodecanoyl + CO2  (cytosol)
   Genes: WP_110072815.1

83. isopentadecanoyl-CDPdiacylglycerol-serine O-phosphatidyltransferase, EC 2.7.8.8
   L-Serine + CDP-1,2-diisopentadecanoylglycerol → CMP + 2 H+ + Diisopentadecanoylphosphatidylserine  (cytosol)
   Genes: WP_022755008.1

84. isopentadecanoyl-phosphatidylserine decarboxylase, EC 4.1.1.65
   Diisopentadecanoylphosphatidylserine + 2 H+ → Diisopentadecanoylphosphatidylethanolamine + CO2  (cytosol)
   Genes: WP_110072815.1

85. isoheptadecanoyl-CDPdiacylglycerol-serine O-phosphatidyltransferase, EC 2.7.8.8
   CDP-1,2-diisoheptadecanoylglycerol + L-Serine → Diisoheptadecanoylphosphatidylserine + CMP + 2 H+  (cytosol)
   Genes: WP_022755008.1

86. isoheptadecanoyl-phosphatidylserine decarboxylase, EC 4.1.1.65
   2 H+ + Diisoheptadecanoylphosphatidylserine → Diisoheptadecanoylphosphatidylethanolamine + CO2  (cytosol)
   Genes: WP_110072815.1

87. Phosphatidylserine syntase (n-C18:1), EC 2.7.8.8
   L-Serine + CDP-1,2-dioctadec-11-enoylglycerol → phosphatidylserine dioctadec-11-enoyl + CMP + 2 H+  (cytosol)
   Genes: WP_022755008.1

88. Phosphatidylserine decarboxylase (n-C18:1), EC 4.1.1.65
   2 H+ + phosphatidylserine dioctadec-11-enoyl → phosphatidylethanolamine dioctadec-11-enoyl + CO2  (cytosol)
   Genes: WP_110072815.1

89. Phosphatidylserine syntase (n-C14:1), EC 2.7.8.8
   L-Serine + CDP-1,2-ditetradec-7-enoylglycerol → CMP + 2 H+ + phosphatidylserine ditetradec-7-enoyl  (cytosol)
   Genes: WP_022755008.1

90. Phosphatidylserine decarboxylase (n-C14:1), EC 4.1.1.65
   phosphatidylserine ditetradec-7-enoyl + 2 H+ → phosphatidylethanolamine ditetradec-7-enoyl + CO2  (cytosol)
   Genes: WP_110072815.1

91. Phosphatidylserine syntase (n-C16:0), EC 2.7.8.8
   L-Serine + CDP-1,2-dihexadecanoylglycerol → CMP + 2 H+ + phosphatidylserine dihexadecanoyl  (cytosol)
   Genes: WP_022755008.1

92. Phosphatidylserine decarboxylase (n-C16:0), EC 4.1.1.65
   phosphatidylserine dihexadecanoyl + 2 H+ → phosphatidylethanolamine dihexadecanoyl + CO2  (cytosol)
   Genes: WP_110072815.1

93. anteisoheptadecanoyl-CDPdiacylglycerol:sn-glycerol-3-phosphate 3-phosphatidyltransferase, EC 2.7.8.5
   Glycerol-3-phosphate + CDP-1,2-dianteisoheptadecanoylglycerol ⇌ Dianteisoheptadecanoylphosphatidylglycerophosphate + CMP  (cytosol)
   Genes: WP_022752573.1

94. Phosphatidylglycerol synthase (n-C14:0), EC 2.7.8.5
   Glycerol-3-phosphate + CDP-1,2-ditetradecanoylglycerol ⇌ Phosphatidylglycerophosphate ditetradecanoyl + CMP  (cytosol)
   Genes: WP_022752573.1

95. isoheptadecanoyl-CDPdiacylglycerol:sn-glycerol-3-phosphate 3-phosphatidyltransferase, EC 2.7.8.5
   Glycerol-3-phosphate + CDP-1,2-diisoheptadecanoylglycerol ⇌ Diisoheptadecanoylphosphatidylglycerophosphate + CMP  (cytosol)
   Genes: WP_022752573.1

96. glycerol-3-phosphate acyltransferase (C16:0), EC 2.3.1.15
   Palmitoyl-ACP + 2 H+ + Glycerol-3-phosphate → ACP + 1-hexadecanoyl-sn-glycerol 3-phosphate  (cytosol)
   Genes: WP_022753337.1 or WP_051199503.1 or WP_027204034.1 or WP_027203326.1

97. Lysophospholipase L1 (2-acylglycerophosphotidate, n-C16:1) (periplasm), EC 3.1.1.5
   1-hexadec-9-enoyl-sn-glycerol 3-phosphate + H2O ⇌ 2 H+ + Glycerol-3-phosphate + hexadecenoate  (cytosol)
   Genes: WP_110072478.1 or WP_110072626.1 or WP_192575393.1

98. isotetradecanoyl-CDPdiacylglycerol:sn-glycerol-3-phosphate 3-phosphatidyltransferase, EC 2.7.8.5
   Glycerol-3-phosphate + CDP-1,2-diisotetradecanoylglycerol ⇌ Diisotetradecanoylphosphatidylglycerophosphate + CMP  (cytosol)
   Genes: WP_022752573.1

99. Lysophospholipase L1 (2-acylglycerophosphotidate, n-C14:0) (periplasm), EC 3.1.1.5
   H2O + 1-tetradecanoyl-sn-glycerol 3-phosphate ⇌ H+ + Glycerol-3-phosphate + Myristic acid  (cytosol)
   Genes: WP_110072478.1 or WP_110072626.1 or WP_192575393.1

100. Phosphatidylglycerol synthase (n-C12:0), EC 2.7.8.5
   Glycerol-3-phosphate + CDP-1,2-didodecanoylglycerol ⇌ Phosphatidylglycerophosphate didodecanoyl + CMP  (cytosol)
   Genes: WP_022752573.1

101. Phosphatidylglycerol synthase (n-C16:1), EC 2.7.8.5
   Glycerol-3-phosphate + CDP-1,2-dihexadec-9-enoylglycerol ⇌ Phosphatidylglycerophosphate dihexadec-9-enoyl + CMP  (cytosol)
   Genes: WP_022752573.1

102. Lysophospholipase L2 (2-acylglycerophosphoethanolamine, n-C14:0), EC 3.1.1.5
   2-Acyl-sn-glycero-3-phosphoethanolamine tetradecanoyl + H2O ⇌ Myristic acid + H+ + Glycerophosphoethanolamine  (cytosol)
   Genes: WP_110072478.1 or WP_110072626.1 or WP_192575393.1

103. Lysophospholipase L2 (2-acylglycerophosphoethanolamine, n-C18:1), EC 3.1.1.5
   2-Acyl-sn-glycero-3-phosphoethanolamine octadec-11-enoyl + H2O ⇌ H+ + Glycerophosphoethanolamine + octadecenoate  (cytosol)
   Genes: WP_110072478.1 or WP_110072626.1 or WP_192575393.1

104. Lysophospholipase L2 (2-acylglycerophosphoethanolamine, n-C18:0), EC 3.1.1.5
   2-Acyl-sn-glycero-3-phosphoethanolamine (n-C18:0) + H2O ⇌ H+ + Glycerophosphoethanolamine + ocdca  (cytosol)
   Genes: WP_110072478.1 or WP_110072626.1 or WP_192575393.1

105. Lysophospholipase L1 (2-acylglycerophosphoethanolamine, n-C14:0) (periplasm), EC 3.1.1.5
   1-Acyl-sn-glycero-3-phosphoethanolamine tetradecanoyl + H2O ⇌ H+ + Glycerophosphoethanolamine + Myristic acid  (cytosol)
   Genes: WP_110072478.1 or WP_110072626.1 or WP_192575393.1

106. Lysophospholipase L1 (2-acylglycerophosphoethanolamine, n-C12:0) (periplasm), EC 3.1.1.5
   1-Acyl-sn-glycero-3-phosphoethanolamine dodecanoyl + H2O ⇌ H+ + Glycerophosphoethanolamine + ddca  (cytosol)
   Genes: WP_110072478.1 or WP_110072626.1 or WP_192575393.1

107. Lysophospholipase L1 (2-acylglycerophosphoethanolamine, n-C16:0) (periplasm), EC 3.1.1.5
   1-Acyl-sn-glycero-3-phosphoethanolamine hexadecanoyl + H2O ⇌ H+ + Palmitate + Glycerophosphoethanolamine  (cytosol)
   Genes: WP_110072478.1 or WP_110072626.1 or WP_192575393.1

108. Lysophospholipase L1 (2-acylglycerophosphoglycerol, n-C16:0) (periplasm), EC 3.1.1.5
   1-Acyl-sn-glycero-3-phosphoglycerol hexadecanoyl + H2O ⇌ H+ + Palmitate + Glycerophosphoglycerol  (cytosol)
   Genes: WP_110072478.1 or WP_110072626.1 or WP_192575393.1

109. Lysophospholipase L2 (2-acylglycerophosphoglycerol, n-C16:0), EC 3.1.1.5
   2-Acyl-sn-glycero-3-phosphoglycerol hexadecanoyl + H2O ⇌ H+ + Palmitate + Glycerophosphoglycerol  (cytosol)
   Genes: WP_110072478.1 or WP_110072626.1 or WP_192575393.1

110. Glycerophosphodiester phosphodiesterase (Glycerophosphoglycerol), EC 3.1.4.46
   Glycerophosphoglycerol + H2O → Glycerol + H+ + Glycerol-3-phosphate  (cytosol)
   Genes: WP_110073246.1 or WP_110072684.1

111. Lysophospholipase L1 (2-acylglycerophosphoglycerol, n-C16:1) (periplasm), EC 3.1.1.5
   1-Acyl-sn-glycero-3-phosphoglycerol hexadec-9-enoyl + H2O ⇌ H+ + Glycerophosphoglycerol + hexadecenoate  (cytosol)
   Genes: WP_110072478.1 or WP_110072626.1 or WP_192575393.1

112. Lysophospholipase L2 (2-acylglycerophosphoglycerol, n-C12:0), EC 3.1.1.5
   2-Acyl-sn-glycero-3-phosphoglycerol dodecanoyl + H2O ⇌ H+ + ddca + Glycerophosphoglycerol  (cytosol)
   Genes: WP_110072478.1 or WP_110072626.1 or WP_192575393.1

113. Lysophospholipase L1 (2-acylglycerophosphoglycerol, n-C12:0) (periplasm), EC 3.1.1.5
   1-Acyl-sn-glycero-3-phosphoglycerol dodecanoyl + H2O ⇌ H+ + ddca + Glycerophosphoglycerol  (cytosol)
   Genes: WP_110072478.1 or WP_110072626.1 or WP_192575393.1

114. Lysophospholipase L1 (2-acylglycerophosphoglycerol, n-C18:0) (periplasm), EC 3.1.1.5
   1-Acyl-sn-glycero-3-phosphoglycerol octadecanoyl + H2O ⇌ H+ + ocdca + Glycerophosphoglycerol  (cytosol)
   Genes: WP_110072478.1 or WP_110072626.1 or WP_192575393.1

115. Lysophospholipase L2 (2-acylglycerophosphoglycerol, n-C18:0), EC 3.1.1.5
   2-Acyl-sn-glycero-3-phosphoglycerol octadecanoyl + H2O ⇌ H+ + ocdca + Glycerophosphoglycerol  (cytosol)
   Genes: WP_110072478.1 or WP_110072626.1 or WP_192575393.1

116. Lysophospholipase L1 (2-acylglycerophosphoglycerol, n-C14:1) (periplasm), EC 3.1.1.5
   1-Acyl-sn-glycero-3-phosphoglycerol tetradec-7-enoyl + H2O ⇌ H+ + Glycerophosphoglycerol + tetradecenoate  (cytosol)
   Genes: WP_110072478.1 or WP_110072626.1 or WP_192575393.1

117. Lysophospholipase L2 (2-acylglycerophosphoglycerol, n-C14:0), EC 3.1.1.5
   2-Acyl-sn-glycero-3-phosphoglycerol tetradecanoyl + H2O ⇌ H+ + Glycerophosphoglycerol + Myristic acid  (cytosol)
   Genes: WP_110072478.1 or WP_110072626.1 or WP_192575393.1

118. Lysophospholipase L2 (2-acylglycerophosphoglycerol, n-C18:1), EC 3.1.1.5
   2-Acyl-sn-glycero-3-phosphoglycerol octadec-11-enoyl + H2O ⇌ H+ + Glycerophosphoglycerol + octadecenoate  (cytosol)
   Genes: WP_110072478.1 or WP_110072626.1 or WP_192575393.1

119. Lysophospholipase L1 (2-acylglycerophosphoglycerol, n-C14:0) (periplasm), EC 3.1.1.5
   1-Acyl-sn-glycero-3-phosphoglycerol tetradecanoyl + H2O ⇌ H+ + Glycerophosphoglycerol + Myristic acid  (cytosol)
   Genes: WP_110072478.1 or WP_110072626.1 or WP_192575393.1

120. Lysophospholipase L1 (2-acylglycerophosphoglycerol, n-C18:1) (periplasm), EC 3.1.1.5
   1-Acyl-sn-glycero-3-phosphoglycerol octadec-11-enoyl + H2O ⇌ H+ + Glycerophosphoglycerol + octadecenoate  (cytosol)
   Genes: WP_110072478.1 or WP_110072626.1 or WP_192575393.1